A KEGG organism pathway
Organism: Selenomonas sp. oral taxon 136 (Prokaryotes > Bacteria > other Bacillota > Selenomonas)
The steps and any description are KEGG's general ones. This genome's genes are matched to them by orthology.

Genes:
* AXE86_07040: DNA-directed RNA polymerase subunit beta [K03043; EC 2.7.7.6]
* AXE86_07045: DNA-directed RNA polymerase subunit beta' [K03046; EC 2.7.7.6]
* AXE86_08020: DNA-directed RNA polymerase subunit alpha [K03040; EC 2.7.7.6]
* AXE86_03150: DNA-directed RNA polymerase subunit omega [K03060; EC 2.7.7.6]
* AXE86_01725: DNA-directed RNA polymerase subunit delta [K03048]

The pathway described above: RNA polymerase - Selenomonas sp. oral taxon 136
KEGG pathway selo03020
Class: Genetic Information Processing > Transcription
